Escherichia fergusonii ATCC 35469 (cgj-tang/MAMBO_MCMC_run): Lipopolysaccharide biosynthesis
Organism: Escherichia fergusonii ATCC 35469
4 reactions and 3 genes.
The model file names no subsystems; reactions are grouped by the subsystem or pathway that their identifiers have in BiGG, VMH, KEGG or MetaCyc, so a group may be only a fragment of its pathway.

1. 3-deoxy-D-manno-octulosonic acid transferase (CDOSKT), EC 2.4.99.13
   CMP-3-deoxy-D-manno-octulosonate + KDO-lipid IV(A) ⇌ CMP + H+ + KDO(2)-lipid IV(A)  (cytosol)
   Genes: g.2499.peg.3590 [g289]

2. 3-deoxy-D-manno-octulosonic-acid 8-phosphate synthease, reversible (KDOPSr), EC 2.5.1.55
   D-Arabinose 5-phosphate + H2O + Phosphoenolpyruvate ⇌ 3-Deoxy-D-manno-octulosonate 8-phosphate + phosphate  (cytosol)
   Genes: g.2499.peg.596 [g688]

3. sedoheptulose 7-phosphate isomerase (reversible) (S7PIr), EC 5.3.1.-
   Sedoheptulose 7-phosphate ⇌ D-Glycero-D-manno-heptose 7-phosphate  (cytosol)
   Genes: Unknown [g33]

4. dTDP-4-dehydrorhamnose reductase, reversible (TDPDRRr), EC 1.1.1.133
   dTDP-4-dehydro-6-deoxy-L-mannose(2-) + H+ + NADPH ⇌ dTDP-L-rhamnose + NADP+  (cytosol)
   Genes: Unknown [g33]